Pentose and glucuronate interconversions in Gardnerella vaginalis ATCC 14018 = JCM 11026
Subsystem of 585528.11 (emmamglass/bacterialvaginosis_interactions), a genome-scale metabolic model of Gardnerella vaginalis ATCC 14018 = JCM 11026. It holds 7 reactions and 7 genes.
The model file names no subsystems; reactions are grouped by the subsystem or pathway that their identifiers have in BiGG, VMH, KEGG or MetaCyc, so a group may be only a fragment of its pathway.
The model names genes by KEGG entries, such as est:DN752_12410. These are probably homologs, not this organism's own genes.

1. 2-Dehydro-3-Deoxy-D-Pentonate Glycolaldehyde-Lyase (Pyruvate-Forming) (rxn01306_c), EC 4.1.2.28
   2-Dehydro-3-deoxy-D-xylonate <=> Pyruvate + Glycolaldehyde  (cytosol)
   Genes: est:DN752_12410 or gvg:HMPREF0421_20691

2. ATP:D-ribulose 5-phosphotransferase (rxn15219_c), EC 2.7.1.16
   alpha-D-Ribulose + ATP <=> ADP + H+ + D-Ribulose5-phosphate  (cytosol)
   Genes: lpl:lp_3556

3. Xylulokinase (rxn32122_c), EC 2.7.1.17
   D-Lyxulose + ATP <=> ADP + H+ + D-Xylulose5-phosphate  (cytosol)
   Genes: gvg:HMPREF0421_21244

4. L-ribulose-5-phosphate 4-epimerase (rxn04082_c), EC 5.1.3.4
   L-ribulose-5-phosphate <=> D-Xylulose5-phosphate  (cytosol)
   Genes: gvg:HMPREF0421_20373

5. GALU (rxn38117_c), EC 2.7.7.9
   UTP + Glucose-1-phosphate <=> PPi + UDP-glucose  (cytosol)
   Genes: gvh:HMPREF9231_0746

6. L-Arabinose aldose-ketose-isomerase (rxn15245_c), EC 5.3.1.4
   alpha-L-Arabinose <=> L-Ribulose  (cytosol)
   Genes: gvg:HMPREF0421_20374

7. ATP:L-ribulose 5-phosphotransferase (rxn01763_c), EC 2.7.1.16
   L-Ribulose + ATP <=> L-ribulose-5-phosphate + ADP + H+  (cytosol)
   Genes: lpl:lp_3556